One subsystem of GCF_003459885.1 (pascalaldo/bigg_models_data), a genome-scale metabolic model of an organism or community that the file does not name: 79 reactions and 78 genes.
The model file names no subsystems; reactions are grouped by the subsystem or pathway that their identifiers have in BiGG, VMH, KEGG or MetaCyc, so a group may be only a fragment of its pathway.

1. 4-amino-4-deoxychorismate synthase, EC 2.6.1.85
   Chorismate + L-Glutamine => 4-amino-4-deoxychorismate + L-Glutamate  (cytosol)
   Genes: CLOINNGCF_003459885_21810

2. 4-aminobenzoate synthase, EC 4.1.3.38
   4-amino-4-deoxychorismate => 4-Aminobenzoate + H+ + Pyruvate  (cytosol)
   Genes: CLOINNGCF_003459885_15235

3. 1-deoxy-D-xylulose 5-phosphate synthase, EC 2.2.1.7
   Glyceraldehyde 3-phosphate + H+ + Pyruvate => CO2 + 1-deoxy-D-xylulose 5-phosphate  (cytosol)
   Genes: CLOINNGCF_003459885_09645 or CLOINNGCF_003459885_18870

4. 1-deoxy-D-xylulose reductoisomerase, EC 1.1.1.267
   1-deoxy-D-xylulose 5-phosphate + H+ + NADPH => 2-C-methyl-D-erythritol 4-phosphate + NADP+  (cytosol)
   Genes: CLOINNGCF_003459885_09195

5. 2-C-methyl-D-erythritol 4-phosphate cytidylyltransferase, EC 2.7.7.60
   2-C-methyl-D-erythritol 4-phosphate + CTP + H+ => 4-(cytidine 5'-diphospho)-2-C-methyl-D-erythritol + Diphosphate  (cytosol)
   Genes: CLOINNGCF_003459885_18015

6. 4-(cytidine 5'-diphospho)-2-C-methyl-D-erythritol kinase, EC 2.7.1.148
   4-(cytidine 5'-diphospho)-2-C-methyl-D-erythritol + ATP => 2-phospho-4-(cytidine 5'-diphospho)-2-C-methyl-D-erythritol + ADP + H+  (cytosol)
   Genes: CLOINNGCF_003459885_11320

7. 2-C-methyl-D-erythritol 2,4-cyclodiphosphate synthase, EC 4.6.1.12
   2-phospho-4-(cytidine 5'-diphospho)-2-C-methyl-D-erythritol => 2-C-methyl-D-erythritol 2,4-cyclodiphosphate + CMP  (cytosol)
   Genes: CLOINNGCF_003459885_01015

8. 2C-methyl-D-erythritol 2,4 cyclodiphosphate dehydratase
   2-C-methyl-D-erythritol 2,4-cyclodiphosphate + NADH => 1-hydroxy-2-methyl-2-(E)-butenyl 4-diphosphate + H2O + NAD+  (cytosol)
   Genes: CLOINNGCF_003459885_09880

9. 1-hydroxy-2-methyl-2-(E)-butenyl 4-diphosphate reductase (dmpp), EC 1.17.1.2
   1-hydroxy-2-methyl-2-(E)-butenyl 4-diphosphate + H+ + NADH => Dimethylallyl diphosphate + H2O + NAD+  (cytosol)
   Genes: CLOINNGCF_003459885_09270 or CLOINNGCF_003459885_09900

10. Dimethylallyltranstransferase, EC 2.5.1.1
   Dimethylallyl diphosphate + Isopentenyl diphosphate => Geranyl diphosphate + Diphosphate  (cytosol)
   Genes: CLOINNGCF_003459885_09640

11. Geranyltranstransferase, EC 2.5.1.10
   Geranyl diphosphate + Isopentenyl diphosphate => Farnesyl diphosphate + Diphosphate  (cytosol)
   Genes: CLOINNGCF_003459885_09640

12. Octaprenyl pyrophosphate synthase, EC 2.5.1.90
   Farnesyl diphosphate + 5 Isopentenyl diphosphate => All-trans-Octaprenyl diphosphate + 5 Diphosphate  (cytosol)

13. 1,4-dihydroxy-2-naphthoate octaprenyltransferase, EC 2.5.1.74
   1,4-Dihydroxy-2-naphthoate + H+ + All-trans-Octaprenyl diphosphate => 2-Demethylmenaquinol 8 + CO2 + Diphosphate  (cytosol)

14. S-adenosylmethione:2-demthylmenaquinole methyltransferase (menaquinone 8), EC 2.1.1.163
   2-Demethylmenaquinol 8 + S-Adenosyl-L-methionine => S-Adenosyl-L-homocysteine + H+ + Menaquinol 8  (cytosol)
   Genes: CLOINNGCF_003459885_12705

15. Undecaprenyl diphosphate synthase, EC 2.5.1.31
   Farnesyl diphosphate + 8 Isopentenyl diphosphate + H+ => 8 Diphosphate + Undecaprenyl diphosphate  (cytosol)
   Genes: CLOINNGCF_003459885_09185

16. Isopentenyl-diphosphate D-isomerase, EC 5.3.3.2
   Isopentenyl diphosphate <=> Dimethylallyl diphosphate  (cytosol)
   Genes: CLOINNGCF_003459885_09905

17. 1-hydroxy-2-methyl-2-(E)-butenyl 4-diphosphate reductase (ipdp), EC 1.17.1.2
   1-hydroxy-2-methyl-2-(E)-butenyl 4-diphosphate + H+ + NADH => H2O + Isopentenyl diphosphate + NAD+  (cytosol)
   Genes: CLOINNGCF_003459885_09270 or CLOINNGCF_003459885_09900

18. Thiazole phosphate synthesis
   ATP + L-Cysteine + 1-deoxy-D-xylulose 5-phosphate + L-Tyrosine => 4-Hydroxy-benzyl alcohol + 4-Methyl-5-(2-phosphoethyl)-thiazole + L-Alanine + AMP + CO2 + H2O + H+ + Diphosphate  (cytosol)
   Genes: CLOINNGCF_003459885_00085 or CLOINNGCF_003459885_00225 or CLOINNGCF_003459885_09020 or CLOINNGCF_003459885_12685

19. Thiamine-phosphate diphosphorylase, EC 2.5.1.3
   2-Methyl-4-amino-5-hydroxymethylpyrimidine diphosphate + 4-Methyl-5-(2-phosphoethyl)-thiazole + H+ => Diphosphate + Thiamin monophosphate  (cytosol)
   Genes: CLOINNGCF_003459885_12360

20. Thiamine-phosphate kinase, EC 2.7.4.16
   ATP + Thiamin monophosphate => ADP + Thiamine diphosphate  (cytosol)

21. Acidphosphatase, EC 3.1.3.2
   2 H2O + Thiamine diphosphate => H+ + 2 Phosphate + Thiamin  (cytosol)
   Genes: CLOINNGCF_003459885_10740

22. Dihydrofolate synthase, EC 6.3.2.12, 6.3.2.17
   ATP + Dihydropteroate + L-Glutamate => ADP + 7,8-Dihydrofolate + H+ + Phosphate  (cytosol)
   Genes: CLOINNGCF_003459885_07255

23. Dihydrofolate reductase, EC 1.5.1.3
   7,8-Dihydrofolate + H+ + NADPH <=> NADP+ + 5,6,7,8-Tetrahydrofolate  (cytosol)
   Genes: CLOINNGCF_003459885_00640 or CLOINNGCF_003459885_09375 or CLOINNGCF_003459885_10285

24. Glutamyl-tRNA synthetase, EC 6.1.1.17, 6.1.1.24
   ATP + L-Glutamate + TRNA (Glu) => AMP + L-Glutamyl-tRNA(Glu) + Diphosphate  (cytosol)
   Genes: CLOINNGCF_003459885_18930

25. Glutamyl-tRNA reductase, EC 1.2.1.70
   L-Glutamyl-tRNA(Glu) + H+ + NADPH => L-Glutamate 1-semialdehyde + NADP+ + TRNA (Glu)  (cytosol)
   Genes: CLOINNGCF_003459885_02325

26. Glutamate-1-semialdehyde aminotransferase, EC 5.4.3.8
   L-Glutamate 1-semialdehyde <=> 5-Amino-4-oxopentanoate  (cytosol)
   Genes: CLOINNGCF_003459885_02305

27. Porphobilinogen synthase, EC 4.2.1.24
   2 5-Amino-4-oxopentanoate => 2 H2O + H+ + Porphobilinogen  (cytosol)
   Genes: CLOINNGCF_003459885_02310

28. O-Phospho-4-hydroxy-L-threonine:2-oxoglutarate aminotransferase, EC 2.6.1.52
   L-Glutamate + 2-Oxo-3-hydroxy-4-phosphobutanoate <=> 2-Oxoglutarate + O-Phospho-4-hydroxy-L-threonine  (cytosol)
   Genes: CLOINNGCF_003459885_19070

29. 4-Hydroxy-L-threonine synthase, EC 4.2.3.1
   H2O + O-Phospho-4-hydroxy-L-threonine => 4-Hydroxy-L-threonine + Phosphate  (cytosol)
   Genes: CLOINNGCF_003459885_16535

30. L-aspartate oxidase, EC 1.5.99
   L-Aspartate + Fumarate => H+ + Iminoaspartate + Succinate  (cytosol)
   Genes: CLOINNGCF_003459885_11510

31. Quinolinate synthase, EC 2.5.1.72
   Dihydroxyacetone phosphate + Iminoaspartate => 2 H2O + Phosphate + Quinolinate  (cytosol)
   Genes: CLOINNGCF_003459885_11505

32. Nicotinate-nucleotide diphosphorylase (carboxylating), EC 2.4.2.19
   2 H+ + 5-Phospho-alpha-D-ribose 1-diphosphate + Quinolinate => CO2 + Nicotinate D-ribonucleotide + Diphosphate  (cytosol)
   Genes: CLOINNGCF_003459885_11515

33. 3,4-Dihydroxy-2-butanone-4-phosphate synthase, EC 4.1.99.12
   D-Ribulose 5-phosphate => 3,4-dihydroxy-2-butanone 4-phosphate + Formate  (cytosol)
   Genes: CLOINNGCF_003459885_11770

34. Riboflavin synthase, EC 2.5.1.78, 2.5.1.9
   4-(1-D-Ribitylamino)-5-aminouracil + 3,4-dihydroxy-2-butanone 4-phosphate => 6,7-Dimethyl-8-(1-D-ribityl)lumazine + 2 H2O + Phosphate  (cytosol)
   Genes: CLOINNGCF_003459885_11765 or CLOINNGCF_003459885_11775

35. Riboflavin synthase, EC 2.5.1.9
   2 6,7-Dimethyl-8-(1-D-ribityl)lumazine => 4-(1-D-Ribitylamino)-5-aminouracil + Riboflavin C17H20N4O6  (cytosol)
   Genes: CLOINNGCF_003459885_11765

36. Riboflavin kinase, EC 2.7.1.26
   ATP + Riboflavin C17H20N4O6 => ADP + FMN C17H19N4O9P + H+  (cytosol)
   Genes: CLOINNGCF_003459885_09600 or CLOINNGCF_003459885_18620

37. FMN adenylyltransferase, EC 2.7.7.2
   ATP + FMN C17H19N4O9P + H+ => FAD + Diphosphate  (cytosol)
   Genes: CLOINNGCF_003459885_09600 or CLOINNGCF_003459885_18620

38. FMN reductase, EC 1.5.1.-, 1.5.1.38, 1.5.1.39
   FMN C17H19N4O9P + H+ + NADPH => Reduced FMN + NADP+  (cytosol)
   Genes: CLOINNGCF_003459885_10555 or CLOINNGCF_003459885_15360 or CLOINNGCF_003459885_15380

39. Erythrose 4-phosphate dehydrogenase, EC 1.2.1.72
   D-Erythrose 4-phosphate + H2O + NAD+ <=> 4-Phospho-D-erythronate + 2 H+ + NADH  (cytosol)

40. Erythronate 4-phosphate (4per) dehydrogenase, EC 1.1.1.290
   4-Phospho-D-erythronate + NAD+ <=> H+ + NADH + 2-Oxo-3-hydroxy-4-phosphobutanoate  (cytosol)
   Genes: CLOINNGCF_003459885_08370

41. GDP diphosphokinase, EC 2.7.6.5
   ATP + GDP => AMP + H+ + Guanosine 3',5'-bis(diphosphate)  (cytosol)
   Genes: CLOINNGCF_003459885_05830

42. Guanosine-3',5'-bis(diphosphate) 3'-diphosphatase, EC 3.1.7.2
   H2O + Guanosine 3',5'-bis(diphosphate) => GDP + Diphosphate  (cytosol)
   Genes: CLOINNGCF_003459885_05830

43. GTP cyclohydrolase I, EC 3.5.4.16
   GTP + H2O => 2-Amino-4-hydroxy-6-(erythro-1,2,3-trihydroxypropyl)dihydropteridine triphosphate + Formate + H+  (cytosol)

44. Dihydroneopterin triphosphate pyrophosphatase, EC 3.6.1.67
   2-Amino-4-hydroxy-6-(erythro-1,2,3-trihydroxypropyl)dihydropteridine triphosphate + H2O => Dihydroneopterin monophosphate + H+ + Diphosphate  (cytosol)
   Genes: CLOINNGCF_003459885_06410 or CLOINNGCF_003459885_07135 or CLOINNGCF_003459885_07200

45. Dihydroneopterin monophosphate dephosphorylase, EC 3.6.1.-
   Dihydroneopterin monophosphate + H2O => Dihydroneopterin + Phosphate  (cytosol)
   Genes: CLOINNGCF_003459885_06410 or CLOINNGCF_003459885_07200

46. GTP cyclohydrolase II (25drapp), EC 3.5.4.25
   GTP + 3 H2O => 2,5-Diamino-6-(ribosylamino)-4-(3H)-pyrimidinone 5'-phosphate + Formate + 2 H+ + Diphosphate  (cytosol)
   Genes: CLOINNGCF_003459885_11770

47. Diaminohydroxyphosphoribosylaminopryrimidine deaminase (25drapp), EC 3.5.4.26
   2,5-Diamino-6-(ribosylamino)-4-(3H)-pyrimidinone 5'-phosphate + H2O + H+ => 5-Amino-6-(5'-phosphoribosylamino)uracil + Ammonium  (cytosol)

48. 5-amino-6-(5-phosphoribosylamino)uracil reductase, EC 1.1.1.193
   5-Amino-6-(5'-phosphoribosylamino)uracil + H+ + NADPH => 5-Amino-6-(5'-phosphoribitylamino)uracil + NADP+  (cytosol)
   Genes: CLOINNGCF_003459885_11780

49. Pyrimidine phosphatase, EC 3.1.3.-, 3.1.3.104
   5-Amino-6-(5'-phosphoribitylamino)uracil + H2O => 4-(1-D-Ribitylamino)-5-aminouracil + Phosphate  (cytosol)
   Genes: CLOINNGCF_003459885_06810

50. GTP diphosphokinase, EC 2.7.6.5
   ATP + GTP => AMP + Guanosine 3'-diphosphate 5'-triphosphate + H+  (cytosol)
   Genes: CLOINNGCF_003459885_05830 or CLOINNGCF_003459885_09605

51. Guanosine-5'-triphosphate,3'-diphosphate diphosphatase, EC 3.6.1.11, 3.6.1.40
   Guanosine 3'-diphosphate 5'-triphosphate + H2O => H+ + Phosphate + Guanosine 3',5'-bis(diphosphate)  (cytosol)

52. Hydroxyethylthiazole kinase, EC 2.7.1.50
   4-Methyl-5-(2-hydroxyethyl)-thiazole + ATP => 4-Methyl-5-(2-phosphoethyl)-thiazole + ADP + H+  (cytosol)
   Genes: CLOINNGCF_003459885_00225 or CLOINNGCF_003459885_12355

53. Hydroxymethylpyrimidine kinase (ATP), EC 2.7.1.49
   4-Amino-5-hydroxymethyl-2-methylpyrimidine + ATP => 4-Amino-2-methyl-5-phosphomethylpyrimidine + ADP + H+  (cytosol)
   Genes: CLOINNGCF_003459885_12025

54. Phosphomethylpyrimidine kinase, EC 2.7.4.7
   4-Amino-2-methyl-5-phosphomethylpyrimidine + ATP => 2-Methyl-4-amino-5-hydroxymethylpyrimidine diphosphate + ADP  (cytosol)
   Genes: CLOINNGCF_003459885_12025 or CLOINNGCF_003459885_19405

55. 2-Methyl-4-amino-5-hydroxymethylpyrimidine diphosphatase
   2-Methyl-4-amino-5-hydroxymethylpyrimidine diphosphate + H2O => 4-Amino-2-methyl-5-phosphomethylpyrimidine + H+ + Phosphate  (cytosol)
   Genes: CLOINNGCF_003459885_06805

56. Isochorismate synthase, EC 5.4.4.2
   Chorismate <=> Isochorismate  (cytosol)

57. Isochorismatase, EC 3.3.2.1
   H2O + Isochorismate => 2,3-Dihydro-2,3-dihydroxybenzoate + Pyruvate  (cytosol)
   Genes: CLOINNGCF_003459885_03700 or CLOINNGCF_003459885_06890 or CLOINNGCF_003459885_23055

58. 2,3-dihydro-2,3-dihydroxybenzoate dehydrogenase, EC 1.3.1.28
   2,3-Dihydro-2,3-dihydroxybenzoate + NAD+ <=> 2,3-Dihydroxybenzoate + H+ + NADH  (cytosol)
   Genes: CLOINNGCF_003459885_10775 or CLOINNGCF_003459885_14775

59. L threonine kinase, EC 2.7.1.177
   ATP + L-Threonine => ADP + H+ + L-Threonine O-3-phosphate  (cytosol)
   Genes: CLOINNGCF_003459885_03865 or CLOINNGCF_003459885_04000

60. 3-methyl-2-oxobutanoate hydroxymethyltransferase, EC 2.1.2.11
   3-Methyl-2-oxobutanoate + H2O + 5,10-Methylenetetrahydrofolate => 2-Dehydropantoate + 5,6,7,8-Tetrahydrofolate  (cytosol)

61. 2-dehydropantoate 2-reductase, EC 1.1.1.169
   2-Dehydropantoate + H+ + NADPH => NADP+ + (R)-Pantoate  (cytosol)
   Genes: CLOINNGCF_003459885_01965 or CLOINNGCF_003459885_22555

62. NAD diphosphatase, EC 3.6.1.22, 3.6.1.9
   H2O + NAD+ => AMP + 2 H+ + NMN  (cytosol)
   Genes: CLOINNGCF_003459885_12920

63. Nicotinamide-nucleotide adenylyltransferase, EC 2.7.7.1, 2.7.7.18
   ATP + H+ + NMN => NAD+ + Diphosphate  (cytosol)
   Genes: CLOINNGCF_003459885_02170

64. NAD kinase, EC 2.7.1.23
   ATP + NAD+ => ADP + H+ + NADP+  (cytosol)
   Genes: CLOINNGCF_003459885_00110

65. NAD synthase (nh3), EC 6.3.1.5, 6.3.5.1
   ATP + Deamino-NAD+ + Ammonium => AMP + H+ + NAD+ + Diphosphate  (cytosol)
   Genes: CLOINNGCF_003459885_04780

66. Naphthoate synthase, EC 4.1.3.36
   O-Succinylbenzoyl-CoA => CoA + 1,4-Dihydroxy-2-naphthoate  (cytosol)
   Genes: CLOINNGCF_003459885_15105

67. Pantothenate kinase, EC 2.7.1.33
   ATP + (R)-Pantothenate => D-4'-Phosphopantothenate + ADP + H+  (cytosol)
   Genes: CLOINNGCF_003459885_01095 or CLOINNGCF_003459885_14865

68. Phosphopantothenate-cysteine ligase, EC 6.3.2.5
   D-4'-Phosphopantothenate + CTP + L-Cysteine => N-((R)-4-Phosphopantothenoyl)-L-cysteine + CMP + H+ + Diphosphate  (cytosol)
   Genes: CLOINNGCF_003459885_14860

69. Phosphopantothenoylcysteine decarboxylase, EC 4.1.1.36
   N-((R)-4-Phosphopantothenoyl)-L-cysteine + H+ => CO2 + Pantetheine 4'-phosphate  (cytosol)
   Genes: CLOINNGCF_003459885_14860

70. Pantetheine-phosphate adenylyltransferase, EC 2.7.7.3
   ATP + H+ + Pantetheine 4'-phosphate => Dephospho-CoA + Diphosphate  (cytosol)
   Genes: CLOINNGCF_003459885_02425

71. Dephospho-CoA kinase, EC 2.7.1.24
   ATP + Dephospho-CoA => ADP + CoA + H+  (cytosol)
   Genes: CLOINNGCF_003459885_22865

72. Uroporphyrinogen-III synthase, EC 4.2.1.75
   Hydroxymethylbilane => H2O + Uroporphyrinogen III  (cytosol)
   Genes: CLOINNGCF_003459885_02315

73. Uroporphyrinogen methyltransferase, EC 2.1.1.107
   2 S-Adenosyl-L-methionine + Uroporphyrinogen III => 2 S-Adenosyl-L-homocysteine + Dihydrosirohydrochlorin + H+  (cytosol)
   Genes: CLOINNGCF_003459885_02300 or CLOINNGCF_003459885_02315

74. Sirohydrochlorin dehydrogenase (NAD), EC 1.3.1.76
   Dihydrosirohydrochlorin + NAD+ => H+ + NADH + Sirohydrochlorin  (cytosol)
   Genes: CLOINNGCF_003459885_02300

75. Sirohydrochlorin ferrochelatase, EC 4.99.1.4
   Fe2+ + Sirohydrochlorin => 3 H+ + Siroheme  (cytosol)
   Genes: CLOINNGCF_003459885_02300

76. Uroporphyrinogen decarboxylase (uroporphyrinogen III), EC 4.1.1.37
   4 H+ + Uroporphyrinogen III => 4 CO2 + Coproporphyrinogen III  (cytosol)
   Genes: CLOINNGCF_003459885_07450

77. Coproporphyrinogen oxidase (O2 required), EC 1.3.3.3
   Coproporphyrinogen III + 2 H+ + O2 => 2 CO2 + 2 H2O + Protoporphyrinogen IX  (cytosol)
   Genes: CLOINNGCF_003459885_09255

78. Protoporphyrinogen oxidase (aerobic), EC 1.3.3.4
   1.5 O2 + Protoporphyrinogen IX => 3 H2O + Protoporphyrin  (cytosol)
   Genes: CLOINNGCF_003459885_23825

79. Ferrochelatase, EC 4.99.1.1
   Fe2+ + Protoporphyrin => 2 H+ + Protoheme  (cytosol)

Genes: CLOINNGCF_003459885_06805, CLOINNGCF_003459885_16535, CLOINNGCF_003459885_15235, CLOINNGCF_003459885_21810, CLOINNGCF_003459885_12705, CLOINNGCF_003459885_11780, CLOINNGCF_003459885_11510, CLOINNGCF_003459885_11320, CLOINNGCF_003459885_09255, CLOINNGCF_003459885_11770, CLOINNGCF_003459885_10775, CLOINNGCF_003459885_14775, CLOINNGCF_003459885_00640, CLOINNGCF_003459885_09375, CLOINNGCF_003459885_10285, CLOINNGCF_003459885_07255, CLOINNGCF_003459885_09640, CLOINNGCF_003459885_09270, CLOINNGCF_003459885_09900, CLOINNGCF_003459885_06410, CLOINNGCF_003459885_07200, CLOINNGCF_003459885_07135, CLOINNGCF_003459885_22865, CLOINNGCF_003459885_01965, CLOINNGCF_003459885_22555, CLOINNGCF_003459885_09195, CLOINNGCF_003459885_09645, CLOINNGCF_003459885_18870, CLOINNGCF_003459885_09600, CLOINNGCF_003459885_18620, CLOINNGCF_003459885_10555, CLOINNGCF_003459885_15360, CLOINNGCF_003459885_15380, CLOINNGCF_003459885_02305, CLOINNGCF_003459885_05830, CLOINNGCF_003459885_02325, CLOINNGCF_003459885_18930, CLOINNGCF_003459885_09605, CLOINNGCF_003459885_00225, CLOINNGCF_003459885_12355, CLOINNGCF_003459885_12025, CLOINNGCF_003459885_03700, CLOINNGCF_003459885_06890, CLOINNGCF_003459885_23055, CLOINNGCF_003459885_09905, CLOINNGCF_003459885_03865, CLOINNGCF_003459885_04000, CLOINNGCF_003459885_09880, CLOINNGCF_003459885_01015, CLOINNGCF_003459885_18015, CLOINNGCF_003459885_12920, CLOINNGCF_003459885_00110, CLOINNGCF_003459885_04780, CLOINNGCF_003459885_02170, CLOINNGCF_003459885_11515, CLOINNGCF_003459885_15105, CLOINNGCF_003459885_19070, CLOINNGCF_003459885_08370, CLOINNGCF_003459885_06810, CLOINNGCF_003459885_19405, CLOINNGCF_003459885_01095, CLOINNGCF_003459885_14865, CLOINNGCF_003459885_02310, CLOINNGCF_003459885_14860, CLOINNGCF_003459885_23825, CLOINNGCF_003459885_02425, CLOINNGCF_003459885_11505, CLOINNGCF_003459885_11765, CLOINNGCF_003459885_11775, CLOINNGCF_003459885_02300, CLOINNGCF_003459885_10740, CLOINNGCF_003459885_00085, CLOINNGCF_003459885_09020, CLOINNGCF_003459885_12685, CLOINNGCF_003459885_12360, CLOINNGCF_003459885_09185, CLOINNGCF_003459885_02315, CLOINNGCF_003459885_07450

Subsystem: Cofactor and Prosthetic Group Biosynthesis